One subsystem of PSTv4_post_ensemble2 (gregmedlock/psy_recon), a genome-scale metabolic model of an organism or community that the file does not name: 5 reactions and 5 genes.

1. adenosylhomocysteinase, EC 3.3.1.1
   H2O + S-Adenosyl-homocysteine <=> Adenosine + Homocysteine  (cytosol)
   Genes: PSPTO_5068

2. 5-methyltetrahydropteroyltriglutamate-homocysteine S-methyltransferase, EC 2.1.1.14
   5-Methyltetrahydropteroyltri-L-glutamate + Homocysteine <=> Tetrahydropteroyltri-L-glutamate + L-Methionine  (cytosol)
   Genes: PSPTO_4179

3. methionine adenosyltransferase, EC 2.5.1.6
   H2O + ATP + L-Methionine => Phosphate + S-Adenosyl-L-methionine + PPi  (cytosol)
   Genes: PSPTO_0383

4. Adenosylmethionine decarboxylase, EC 4.1.1.50
   H+ + S-Adenosyl-L-methionine => CO2 + S-Adenosylmethioninamine  (cytosol)
   Genes: PSPTO_0598

5. L-methionine-S-oxide reductase (trdrd), EC 1.8.4.13, 1.8.4.14
   H2O + trdox + L-Methionine <=> L-Methionine S-oxide + trdrd  (cytosol)
   Genes: PSPTO_0405

Genes: PSPTO_5068, PSPTO_0383, PSPTO_0598, PSPTO_4179, PSPTO_0405

Subsystem: Methionine metabolism